# Cardiolipin Biosynthesis CL(16:0/20:0/22:0/22:1(13Z)) (SMP0098642, PW099665)

Organism: Drosophila melanogaster
Category: Metabolic

## Summary
Cardiolipin (CL) is an important component of the inner mitochondrial membrane where it constitutes about 20% of the total lipid composition. It is essential for the optimal function of numerous enzymes that are involved in mitochondrial energy metabolism (Wikipedia). Cardiolipin biosynthesis occurs mainly in the mitochondria, but there also exists an alternative synthesis route for CDP-diacylglycerol that takes place in the endoplasmic reticulum. This second route may supplement this pathway. All membrane-localized enzymes are coloured dark green in the image. First, dihydroxyacetone phosphate (or glycerone phosphate) from glycolysis is used by the cytosolic enzyme glycerol-3-phosphate dehydrogenase [NAD(+)] to synthesize sn-glycerol 3-phosphate. Second, the mitochondrial outer membrane enzyme glycerol-3-phosphate acyltransferase esterifies an acyl-group to the sn-1 position of sn-glycerol 3-phosphate to form 1-acyl-sn-glycerol 3-phosphate (lysophosphatidic acid or LPA). Third, the enzyme 1-acyl-sn-glycerol-3-phosphate acyltransferase converts LPA into phosphatidic acid (PA or 1,2-diacyl-sn-glycerol 3-phosphate) by esterifying an acyl-group to the sn-2 position of the glycerol backbone. PA is then transferred to the inner mitochondrial membrane to continue cardiolipin synthesis. Fourth, magnesium-dependent phosphatidate cytidylyltransferase catalyzes the conversion of PA into CDP-diacylglycerol. Fifth, CDP-diacylglycerol--glycerol-3-phosphate 3-phosphatidyltransferase synthesizes phosphatidylglycerophosphate (PGP). Sixth, phosphatidylglycerophosphatase and protein-tyrosine phosphatase dephosphorylates PGP to form phosphatidylglycerol (PG). Last, cardiolipin synthase catalyzes the synthesis of cardiolipin by transferring a phosphatidyl group from a second CDP-diacylglycerol to PG. It requires a divalent metal cation cofactor.

## Proteins
Phosphatidate cytidylyltransferase (CdsA-RA, B6IDT4); BcDNA.GH07066 (mino, Q9Y137); 1-acyl-sn-glycerol-3-phosphate acyltransferase (Agpat1, Q9VYJ4); Glycerol-3-phosphate dehydrogenase [NAD(+)], cytoplasmic (Gpdh, Q9VML0); CDP-diacylglycerol--glycerol-3-phosphate 3-phosphatidyltransferase (PL D, Q9VE36); Phosphatidylglycerophosphatase and protein-tyrosine phosphatase 1 (PTPMT1, Q9VCI6); Probable cardiolipin synthase (CMP-forming) (CLS, Q9VBN4)

## Metabolites
CDP-DG(16:0/20:0); CDP-DG(22:0/22:1(13Z)); CL(16:0/20:0/22:0/22:1(13Z)); Coenzyme A; Cytidine monophosphate; Cytidine triphosphate; Dihydroxyacetone phosphate; Eicosanoyl-CoA; Glycerol 3-phosphate; Hydrogen Ion; LPA(16:0/0:0); NAD; NADH; PA(16:0/20:0); PG(16:0/20:0); PGP(16:0/20:0); Palmityl-CoA; Phosphate; Pyrophosphate; Water

## Reactions
1. NADH + Dihydroxyacetone phosphate + Hydrogen Ion => NAD + Glycerol 3-phosphate; enzyme: Glycerol-3-phosphate dehydrogenase [NAD(+)], cytoplasmic (Gpdh)
2. Palmityl-CoA + Glycerol 3-phosphate => Coenzyme A + LPA(16:0/0:0); enzyme: BcDNA.GH07066 (mino)
3. Eicosanoyl-CoA + LPA(16:0/0:0) => Coenzyme A + PA(16:0/20:0); enzyme: 1-acyl-sn-glycerol-3-phosphate acyltransferase (Agpat1)
4. Transport: PA(16:0/20:0) [Mitochondrial Outer Membrane] => PA(16:0/20:0) [Mitochondrial Inner Membrane]
5. Cytidine triphosphate + PA(16:0/20:0) => CDP-DG(16:0/20:0) + Pyrophosphate; enzyme: Phosphatidate cytidylyltransferase (CdsA-RA); EC 2.7.7.41
6. CDP-DG(16:0/20:0) + Glycerol 3-phosphate => PGP(16:0/20:0) + Cytidine monophosphate; enzyme: CDP-diacylglycerol--glycerol-3-phosphate 3-phosphatidyltransferase (PL D); EC 2.7.8.5
7. PGP(16:0/20:0) + Water => PG(16:0/20:0) + Phosphate; enzyme: Phosphatidylglycerophosphatase and protein-tyrosine phosphatase 1 (PTPMT1)
8. PG(16:0/20:0) + CDP-DG(22:0/22:1(13Z)) => Cytidine monophosphate + CL(16:0/20:0/22:0/22:1(13Z)); enzyme: Probable cardiolipin synthase (CMP-forming) (CLS)

## Linked pathways
Glycolysis via Dihydroxyacetone phosphate